A KEGG organism pathway
Organism: Amycolatopsis mediterranei U32 (Prokaryotes > Bacteria > Actinomycetota > Amycolatopsis)
Derived from the reference map by orthology, which does not show that the pathway is active here.

## Reaction sequence 1
1) L-Aspartate => 4-Phospho-L-aspartate. ATP + L-Aspartate <=> ADP + 4-Phospho-L-aspartate (R00480, EC 2.7.2.4). Catalysed by aspartate kinase: lysC (AMED_8883).
2) 4-Phospho-L-aspartate => L-Aspartate 4-semialdehyde. L-Aspartate 4-semialdehyde + Orthophosphate + NADP+ <=> 4-Phospho-L-aspartate + NADPH + H+ (R02291, EC 1.2.1.11). Catalysed by aspartate-semialdehyde dehydrogenase: asd (AMED_8882).
3) L-Aspartate 4-semialdehyde <=> L-Homoserine. L-Homoserine + NAD+ <=> L-Aspartate 4-semialdehyde + NADH + H+ (R01773, EC 1.1.1.3). Catalysed by homoserine dehydrogenase: thrA (AMED_7795). Alternatively: L-Homoserine + NADP+ <=> L-Aspartate 4-semialdehyde + NADPH + H+ (R01775, EC 1.1.1.3). Catalysed by homoserine dehydrogenase: thrA.
4) L-Homoserine => O-Phospho-L-homoserine. ATP + L-Homoserine <=> ADP + O-Phospho-L-homoserine (R01771, EC 2.7.1.39). Catalysed by homoserine kinase: thrB (AMED_7793).
5) O-Phospho-L-homoserine => L-Threonine. O-Phospho-L-homoserine + H2O <=> L-Threonine + Orthophosphate (R01466, EC 4.2.3.1). Catalysed by threonine synthase: thrC (AMED_7794), thrC (AMED_6687), thrC (AMED_4603), thrC (AMED_2023).

## Reaction sequence 2
1) L-Aspartate => 4-Phospho-L-aspartate. Reaction R00480 (lysC), as in step 1 of reaction sequence 1.
2) 4-Phospho-L-aspartate => L-Aspartate 4-semialdehyde. Reaction R02291 (asd), as in step 2 of reaction sequence 1.
3) L-Aspartate 4-semialdehyde => L-2,4-Diaminobutanoate. L-Glutamate + L-Aspartate 4-semialdehyde <=> 2-Oxoglutarate + L-2,4-Diaminobutanoate (R06977, EC 2.6.1.76). Catalysed by diaminobutyrate-2-oxoglutarate transaminase: ectB (AMED_8596).
4) L-2,4-Diaminobutanoate => N(gamma)-Acetyldiaminobutyrate. L-2,4-Diaminobutanoate + Acetyl-CoA <=> N(gamma)-Acetyldiaminobutyrate + CoA (R06978, EC 2.3.1.178). Catalysed by L-2,4-diaminobutyric acid acetyltransferase: ectA (AMED_8597).
5) N(gamma)-Acetyldiaminobutyrate => Ectoine. N(gamma)-Acetyldiaminobutyrate <=> H2O + Ectoine (R06979, EC 4.2.1.108). Catalysed by L-ectoine synthase: ectC (AMED_8595).

## Reaction sequence 3
1) 3-Phospho-D-glycerate <=> 3-Phosphonooxypyruvate. 3-Phospho-D-glycerate + NAD+ <=> 3-Phosphonooxypyruvate + NADH + H+ (R01513, EC 1.1.1.95). Catalysed by D-3-phosphoglycerate dehydrogenase / 2-oxoglutarate reductase: serA (AMED_1694).
2) 3-Phosphonooxypyruvate <=> O-Phospho-L-serine. O-Phospho-L-serine + 2-Oxoglutarate <=> 3-Phosphonooxypyruvate + L-Glutamate (R04173, EC 2.6.1.52). Catalysed by phosphoserine aminotransferase: serC (AMED_8460).
3) O-Phospho-L-serine => L-Serine. O-Phospho-L-serine + H2O <=> L-Serine + Orthophosphate (R00582, EC 3.1.3.3). Catalysed by phosphoserine phosphatase: serB (AMED_7728).

## Reaction sequence 4
1) Choline => Betaine aldehyde. Choline + Acceptor <=> Betaine aldehyde + Reduced acceptor (R01025, EC 1.1.99.1). Catalysed by choline dehydrogenase: betA (AMED_7560).
2) Betaine aldehyde => Betaine. Betaine aldehyde + NAD+ + H2O <=> Betaine + NADH + 2 H+ (R02565, EC 1.2.1.8). Catalysed by betaine-aldehyde dehydrogenase: betB (AMED_7558), betB (AMED_2617), betB (AMED_1201), betB (AMED_2620). Alternatively: Betaine aldehyde + NADP+ + H2O <=> Betaine + NADPH + 2 H+ (R02566, EC 1.2.1.8). Catalysed by betaine-aldehyde dehydrogenase: betB.

## Reaction sequence 5
1) Glycine + Lipoylprotein <=> [Protein]-S8-aminomethyldihydrolipoyllysine + CO2 (R03425, EC 1.4.4.2). Catalysed by glycine cleavage system P protein (glycine dehydrogenase): gcvP (AMED_4983), gcvP (AMED_1813).
2) [Protein]-S8-aminomethyldihydrolipoyllysine + Tetrahydrofolate <=> Dihydrolipoylprotein + 5,10-Methylenetetrahydrofolate + Ammonia (R04125, EC 2.1.2.10). Catalysed by glycine cleavage system T protein (aminomethyltransferase): gcvT (AMED_1814).
3) Dihydrolipoylprotein => Lipoylprotein. Dihydrolipoylprotein + NAD+ <=> Lipoylprotein + NADH + H+ (R03815, EC 1.8.1.4). Catalysed by dihydrolipoyl dehydrogenase: pdhD (AMED_6934), pdhD (AMED_2169).
4) From the substrate of step 2: Glycine + Tetrahydrofolate => Ammonia + 5,10-Methylenetetrahydrofolate. Glycine + Tetrahydrofolate + NAD+ <=> 5,10-Methylenetetrahydrofolate + Ammonia + CO2 + NADH + H+ (R01221, EC 1.4.1.27). Catalysed by glycine cleavage system P protein (glycine dehydrogenase): gcvP; dihydrolipoyl dehydrogenase: pdhD; glycine cleavage system T protein (aminomethyltransferase): gcvT; glycine cleavage system H protein: gcvH (AMED_4991), gcvH (AMED_1815).

## Reaction sequence 6 (genes listed for only part of it)
1) Betaine => N,N-Dimethylglycine. Reaction R13016. No gene is listed for this step.
2) N,N-Dimethylglycine => Sarcosine. N,N-Dimethylglycine + Tetrahydrofolate + Oxygen <=> Sarcosine + 5,10-Methylenetetrahydrofolate + Hydrogen peroxide (R01564, EC 1.5.3.10). Catalysed by dimethylglycine oxidase: AMED_7548.
3) Sarcosine => Glycine. Sarcosine + H2O + Oxygen <=> Glycine + Formaldehyde + Hydrogen peroxide (R00610, EC 1.5.3.1). Catalysed by sarcosine oxidase, subunit alpha: soxA (AMED_7551); sarcosine oxidase, subunit beta: soxB (AMED_7553); sarcosine oxidase, subunit delta: soxD (AMED_7552); sarcosine oxidase, subunit gamma: soxG (AMED_7550). Alternatively: Sarcosine + Tetrahydrofolate + Oxygen <=> Glycine + 5,10-Methylenetetrahydrofolate + Hydrogen peroxide (R12967, EC 1.5.3.24). Catalysed by sarcosine oxidase, subunit alpha: soxA; sarcosine oxidase, subunit beta: soxB; sarcosine oxidase, subunit delta: soxD; sarcosine oxidase, subunit gamma: soxG.
4) Glycine <=> L-Serine. 5,10-Methylenetetrahydrofolate + Glycine + H2O <=> Tetrahydrofolate + L-Serine (R00945, EC 2.1.2.1). Catalysed by glycine hydroxymethyltransferase: glyA (AMED_7554), glyA (AMED_8759), glyA (AMED_1816).
5) L-Serine => Pyruvate. L-Serine <=> Pyruvate + Ammonia (R00220, EC 4.3.1.17, 4.3.1.19). Catalysed by L-serine dehydratase: sdaA (AMED_1818); threonine dehydratase: ilvA (AMED_1634), ilvA (AMED_3319), ilvA (AMED_5869), ilvA (AMED_8101).

## Further reactions
  L-Serine + L-Homocysteine => L-Cystathionine. L-Serine + L-Homocysteine <=> L-Cystathionine + H2O (R01290, EC 4.2.1.22). Catalysed by cystathionine beta-synthase: AMED_8107.
  L-2,4-Diaminobutanoate => 1,3-Diaminopropane. L-2,4-Diaminobutanoate <=> 1,3-Diaminopropane + CO2 (R07650, EC 4.1.1.86). Catalysed by L-2,4-diaminobutyrate decarboxylase: AMED_2692.
  Ectoine => 5-Hydroxyectoine. Ectoine + 2-Oxoglutarate + Oxygen <=> 5-Hydroxyectoine + Succinate + CO2 (R08050, EC 1.14.11.55). Catalysed by ectoine hydroxylase: ectD (AMED_8594).
  L-Threonine <=> Glycine. L-Threonine <=> Glycine + Acetaldehyde (R00751, EC 4.1.2.48). Catalysed by threonine aldolase: ltaA (AMED_4759), ltaA (AMED_9075).
  Glycine => Glyoxylate. Glycine + H2O + Oxygen <=> Glyoxylate + Ammonia + Hydrogen peroxide (R00366, EC 1.4.3.3). Catalysed by D-amino-acid oxidase: AMED_2680.
  Aminoacetone => Methylglyoxal. Aminoacetone + H2O + Oxygen <=> Methylglyoxal + Ammonia + Hydrogen peroxide (R02529, EC 1.4.3.4). Catalysed by monoamine oxidase: AMED_3481.
  Glycine => Guanidinoacetate. L-Arginine + Glycine <=> L-Ornithine + Guanidinoacetate (R00565, EC 2.1.4.1). Catalysed by glycine amidinotransferase: AMED_6240.
  Glycine <=> L-Allothreonine. L-Allothreonine <=> Glycine + Acetaldehyde (R06171, EC 4.1.2.48). Catalysed by threonine aldolase: ltaA.
  L-Allothreonine => L-2-Amino-3-oxobutanoic acid. L-Allothreonine + NADP+ <=> L-2-Amino-3-oxobutanoic acid + NADPH + H+ (R10851, EC 1.1.1.381). Catalysed by 3-hydroxy acid dehydrogenase / malonic semialdehyde reductase: AMED_6901.
  L-Threonine => 2-Oxobutanoate. L-Threonine <=> 2-Oxobutanoate + Ammonia (R00996, EC 4.3.1.19). Catalysed by threonine dehydratase: ilvA.
  L-Serine <=> D-Serine (R00589, EC 5.1.1.10). Catalysed by amino-acid racemase: AMED_7709.
  L-Serine => L-Cysteine. L-Serine + Hydrogen sulfide <=> L-Cysteine + H2O (R00891, EC 4.2.1.22). Catalysed by cystathionine beta-synthase: AMED_8107.
  L-Serine => Phosphatidylserine. CDP-diacylglycerol + L-Serine <=> CMP + Phosphatidylserine (R01800, EC 2.7.8.8). Catalysed by CDP-diacylglycerol---serine O-phosphatidyltransferase: pssA (AMED_8564).
  L-Serine => L-Tryptophan. L-Serine + Indoleglycerol phosphate <=> L-Tryptophan + D-Glyceraldehyde 3-phosphate + H2O (R02722, EC 4.2.1.20). Catalysed by tryptophan synthase alpha chain: trpA (AMED_2295); tryptophan synthase beta chain: trpB (AMED_2294); tryptophan synthase beta chain: trpB (AMED_7001).
  D-Glycerate => 2-Phospho-D-glycerate. D-Glycerate + ATP <=> 2-Phospho-D-glycerate + ADP (R08572, EC 2.7.1.165). Catalysed by glycerate 2-kinase: glxK (AMED_4589), glxK (AMED_1849).
  2-Phospho-D-glycerate <=> 3-Phospho-D-glycerate (R01518, EC 5.4.2.11). Catalysed by 2,3-bisphosphoglycerate-dependent phosphoglycerate mutase: gpm (AMED_0456).

The pathway described above: Glycine, serine and threonine metabolism - Amycolatopsis mediterranei U32
KEGG pathway amd00260
Class: Metabolism > Amino acid metabolism

## Modules complete in this genome
  Serine biosynthesis, glycerate-3P => serine (M00020)
  Ectoine biosynthesis, aspartate => ectoine (M00033)
  Threonine biosynthesis, aspartate => homoserine => threonine (M00018)
  Betaine biosynthesis, choline => betaine (M00555)
  Glycine cleavage system (M00621)
